Organism: Rattus norvegicus
Category: Metabolite Pathway / Metabolic
Propagated by homology from SM

Summary
Phosphatidylethanolamines (PE) are a class of phospholipids that incorporate a phosphoric acid headgroup into a diacylglycerol backbone. They are the second most abundant phospholipid in eukaryotic cell membranes, and contrary to phosphatidylcholine, it is concentrated with phosphatidylserine in the cell membrane's inner leaflet. In the visualization, all enzymes that are dark green in colour are membrane-localized. The first pathway synthesizes phosphatidylethanolamine from ethanolamine via the Kennedy pathway. First, the cytosol-localized enzyme choline/ethanolamine kinase catalyzes the conversion of choline into phosphocholine. Second, choline-phosphate cytidylyltransferase, localized to the endoplasmic reticulum membrane, catalyzes the conversion of phosphocholine to CDP-choline. Last, choline/ethanolaminephosphotransferase catalyzes phosphatidylcholine biosynthesis from CDP-choline. It requires either magnesium or manganese ions as cofactors. Phosphatidylethanolamine is also synthesized from phosphatidylserine at the mitochondrial inner membrane by phosphatidylserine decarboxylase. Phosphatidylserine, itself, is synthesized using a base-exchange reaction with phosphatidylcholine. This reaction is catalyzed by phosphatidylserine synthase which is located in the endoplasmic reticulum membrane.

Proteins
Phosphatidylserine decarboxylase proenzyme, mitochondrial (Pisd, D3ZAW2); Phosphatidylserine synthase 1 (Ptdss1, Q5PQL5); Ethanolamine-phosphate cytidylyltransferase (Pcyt2, O88637); Choline kinase alpha (Chka, Q01134); Cholinephosphotransferase 1 (Chpt1, Q66H21)

Metabolites
Adenosine diphosphate; Adenosine triphosphate; CDP-Ethanolamine; Carbon dioxide; Choline; Cytidine monophosphate; Cytidine triphosphate; DG(18:3(9Z,12Z,15Z)/24:0/0:0); Ethanolamine; Hydrogen Ion; L-Serine; O-Phosphoethanolamine; PC(18:3(9Z,12Z,15Z)/24:0); PE(18:3(9Z,12Z,15Z)/24:0); PS(18:3(9Z,12Z,15Z)/24:0); Pyrophosphate

Steps
1. L-Serine + PC(18:3(9Z,12Z,15Z)/24:0) => PS(18:3(9Z,12Z,15Z)/24:0) + Choline; catalyst: Phosphatidylserine synthase 1 (Ptdss1); EC 2.7.8.-
2. Transport: PS(18:3(9Z,12Z,15Z)/24:0) [Endoplasmic Reticulum Membrane] => PS(18:3(9Z,12Z,15Z)/24:0) [Mitochondrial Inner Membrane]
3. PS(18:3(9Z,12Z,15Z)/24:0) => PE(18:3(9Z,12Z,15Z)/24:0) + Carbon dioxide; catalyst: Phosphatidylserine decarboxylase proenzyme, mitochondrial (Pisd)
4. Transport: PE(18:3(9Z,12Z,15Z)/24:0) [Endoplasmic Reticulum Membrane] => PE(18:3(9Z,12Z,15Z)/24:0) [Mitochondrial Inner Membrane]
5. Ethanolamine + Adenosine triphosphate => Adenosine diphosphate + Hydrogen Ion + O-Phosphoethanolamine; catalyst: Choline/ethanolamine kinase (Chka); EC 2.7.1.82
6. Cytidine triphosphate + O-Phosphoethanolamine => CDP-Ethanolamine + Pyrophosphate; catalyst: Ethanolamine-phosphate cytidylyltransferase (Pcyt2); EC 2.7.7.14
7. DG(18:3(9Z,12Z,15Z)/24:0/0:0) + CDP-Ethanolamine => Cytidine monophosphate + PE(18:3(9Z,12Z,15Z)/24:0); catalyst: Cholinephosphotransferase 1 (Chpt1)

Linked pathways
Phosphatidylcholine Biosynthesis via PC(18:3(9Z,12Z,15Z)/24:0)

References
PMID 15057822, PMID 15632090, PMID 22673903, PMID 15489334, PMID 6862014, PMID 2618245

Pathway: Phosphatidylethanolamine Biosynthesis PE(18:3(9Z,12Z,15Z)/24:0) (SMP0087742, PW088761)